Pathway: Streptomycin biosynthesis - Streptococcus gallolyticus subsp. gallolyticus ATCC 43143
KEGG pathway sgt00521
Organism: Streptococcus gallolyticus subsp. gallolyticus ATCC 43143 (Prokaryotes > Bacteria > Bacilli > Streptococcus)
Derived from the reference map by orthology, which does not show that the pathway is active here.
Class: Metabolism > Biosynthesis of other secondary metabolites

[dTDP-L-Rha biosynthesis, Glc-1P => dTDP-L-Rha (module M00793, complete in this genome)]
(1) D-Glucose 1-phosphate => dTDP-glucose. dTTP + D-Glucose 1-phosphate <=> Diphosphate + dTDP-glucose (R02328, EC 2.7.7.24). Catalysed by glucose-1-phosphate thymidylyltransferase: rfbA (SGGB_0814).
(2) dTDP-glucose => dTDP-4-oxo-6-deoxy-D-glucose. dTDP-glucose <=> dTDP-4-oxo-6-deoxy-D-glucose + H2O (R06513, EC 4.2.1.46). Catalysed by dTDP-glucose 4,6-dehydratase: rfbB (SGGB_0817).
(3) dTDP-4-oxo-6-deoxy-D-glucose <=> dTDP-4-dehydro-beta-L-rhamnose (R06514, EC 5.1.3.13). Catalysed by dTDP-4-dehydrorhamnose 3,5-epimerase: rfbC (SGGB_0815).
(4) dTDP-4-dehydro-beta-L-rhamnose => dTDP-L-rhamnose. dTDP-L-rhamnose + NADP+ <=> dTDP-4-dehydro-beta-L-rhamnose + NADPH + H+ (R02777, EC 1.1.1.133). Catalysed by dTDP-4-dehydrorhamnose reductase: rfbD (SGGB_1375).

[Further reactions]
* D-Glucose 1-phosphate <=> D-Glucose 6-phosphate (R08639, EC 5.4.2.2). Catalysed by phosphoglucomutase: manB (SGGB_1113).
* 1D-myo-Inositol 3-phosphate => myo-Inositol. 1D-myo-Inositol 3-phosphate + H2O <=> myo-Inositol + Orthophosphate (R01187, EC 3.1.3.25). Catalysed by myo-inositol-1(or 4)-monophosphatase: SGGB_1149.
* D-Glucose => D-Glucose 6-phosphate. ATP + D-Glucose <=> ADP + D-Glucose 6-phosphate (R00299, EC 2.7.1.2). Catalysed by glucokinase: glk (SGGB_0562).

[Modules complete in this genome]
* dTDP-L-Rha biosynthesis, Glc-1P => dTDP-L-Rha (M00793)
